De Novo Triacylglycerol Biosynthesis TG(18:0/15:0/22:0) (PW134680)

Organism: Mus musculus
Category: Metabolic
Propagated by homology from PW019140

Description:
A triglyceride (TG, triacylglycerol, TAG, or triacylglyceride) is an ester derived from glycerol and three fatty acids. Triglycerides are the main constituents of body fat in humans and other animals, as well as vegetable fat. They are also present in the blood to enable the bidirectional transference of adipose fat and blood glucose from the liver, and are a major component of human skin oils. (Wikipedia) De novo biosynthesis of triglycerides is also known as the phosphatidic acid pathway, and it is mainly associated with the liver and adipose tissue. All membrane-localized enzymes are coloured dark green in the image. First, dihydroxyacetone phosphate (or glycerone phosphate) from glycolysis is used by the cytosolic enzyme glycerol-3-phosphate dehydrogenase [NAD(+)] to synthesize sn-glycerol 3-phosphate. Second, the mitochondrial outer membrane enzyme glycerol-3-phosphate acyltransferase esterifies an acyl-group to the sn-1 position of sn-glycerol 3-phosphate to form 1-acyl-sn-glycerol 3-phosphate (lysophosphatidic acid or LPA). The next three steps are localized to the endoplasmic reticulum membrane. The enzyme 1-acyl-sn-glycerol-3-phosphate acyltransferase converts LPA into phosphatidic acid (1,2-diacyl-sn-glycerol 3-phosphate) by esterifying an acyl-group to the sn-2 position of the glycerol backbone. Next, magnesium-dependent phosphatidate phosphatase catalyzes the conversion of phosphatidic acid into diacylglycerol. Last, the enzyme diacylglycerol O-acyltransferase synthesizes triacylglycerol from diacylglycerol and a fatty acyl-CoA.

Proteins:
Glycerol-3-phosphate dehydrogenase [NAD(+)], cytoplasmic (Gpd1, P13707); Glycerol-3-phosphate dehydrogenase [NAD(+)], cytoplasmic (Gpd1, Q5DTS5); Glycerol-3-phosphate acyltransferase; 1-acyl-sn-glycerol-3-phosphate acyltransferase

Genes in the diagram:
Gpam, Agpat1, Lpin1, Dgat1

Metabolites:
Coenzyme A; DG(18:0/15:0/0:0); Dihydroxyacetone phosphate; Docosanoyl-CoA; Glycerol 3-phosphate; Hydrogen Ion; LysoPA(18:0/0:0); NAD; NADH; PA(18:0/15:0); Pentadecanoyl-CoA; Phosphate; Stearoyl-CoA; TG(18:0/15:0/22:0); Water

Reactions among these elements:
1. Dihydroxyacetone phosphate + NADH => Glycerol 3-phosphate + NAD; enzyme: Glycerol-3-phosphate dehydrogenase [NAD(+)], cytoplasmic (Gpd1)
2. Stearoyl-CoA + Glycerol 3-phosphate => Coenzyme A + LysoPA(18:0/0:0); enzyme: Glycerol-3-phosphate acyltransferase (Gpam), glycerol-3-phosphate acyltransferase
3. LysoPA(18:0/0:0) + Pentadecanoyl-CoA => Coenzyme A + PA(18:0/15:0); enzyme: 1-Acyl-sn-glycerol-3-phosphate acyltransferase
4. PA(18:0/15:0) + Water => DG(18:0/15:0/0:0) + Phosphate; enzyme: Phosphatidate phosphatase
5. DG(18:0/15:0/0:0) + Docosanoyl-CoA => TG(18:0/15:0/22:0) + Coenzyme A; enzyme: Diacylglycerol O-acyltransferase